iCN718 strain model 470.2423: genome-scale metabolic model of Acinetobacter baumannii strain 470.2423
A strain model derived from iCN718 by gene presence; gene names are those of the reference strain.

The model has 1011 reactions, 888 metabolites and 692 genes. Metabolites by compartment: cytosol 767, extracellular space 119, periplasm 1, endoplasmic reticulum 1.

Subsystems (reactions, genes):
- Extracellular exchange: 119, 0
- Reactions with no subsystem: 67, 29
- Purine metabolism: 41, 26
- Pyrimidine metabolism: 27, 15
- Phenylalanine, tyrosine and tryptophan biosynthesis: 25, 27
- Glycerophospholipid metabolism: 24, 29
- Glycine, serine and threonine metabolism: 20, 36
- Urea cycle and metabolism of amino groups: 20, 24
- Porphyrin and chlorophyll metabolism: 20, 13
- Pyruvate metabolism: 19, 28
- Arginine and proline metabolism: 18, 13
- Histidine metabolism: 18, 28
- Nicotinate and nicotinamide metabolism: 18, 16
- Glycolysis/ Gluconeogenesis: 17, 30
- Tyrosine metabolism: 17, 38
- Ubiquinone biosynthesis: 16, 8
- Butanoate metabolism: 15, 40
- Valine, leucine and isoleucine biosynthesis: 14, 15
- Purine metabolism (De novo): 14, 15
- Valine, leucine and isoleucine degradation: 14, 27
- Folate biosynthesis: 14, 16
- Nitrogen metabolism: 13, 15
- Lipopolysaccharide biosynthesis: 13, 13
- Cysteine metabolism: 12, 10
- TCA cycle: 11, 17
- Pentose phosphate pathway: 11, 11
- Methionine metabolism: 11, 11
- Lysine biosynthesis: 11, 14
- Phenylalanine metabolism: 11, 26
- Tryptophan metabolism: 11, 17
- Peptidoglycan biosynthesis: 11, 9
- Vitamin B6 metabolism: 11, 7
- Pantothenate and CoA biosynthesis: 11, 10
- Propanoate metabolism: 10, 23
- Biosynthesis of steroids: 10, 7
- Riboflavin metabolism: 10, 8
- Aminosugars metabolism: 9, 7
- Glyoxylate and dicarboxylate metabolism: 9, 10
- Fatty acid metabolism: 9, 15
- Thiamine metabolism: 9, 8
- One carbon pool by folate: 9, 7
- Pyrimidine metabolism (De novo): 8, 7
- Alanine and aspartate metabolism: 8, 10
- Intracellular demand: 8, 0
- Oxidative phosphorylation: 7, 30
- Glycerolipid metabolism: 7, 10
- Glutamate metabolism: 7, 13
- Selenoamino acid metabolism: 7, 8
- Fructose and mannose metabolism: 6, 15
- Sulfur metabolism: 6, 6
- Biotin metabolism: 6, 5
- Nucleotide sugars metabolism: 5, 1
- beta-Alanine metabolism: 5, 7
- Glutathione metabolism: 5, 8
- Lysine degradation: 5, 4
- Fatty acid biosynthesis: 4, 16
- Starch and sucrose metabolism: 3, 2
- Aminophosphonate metabolism: 3, 5
- FUM transport: 3, 3
- ALA transport: 3, 1
- ARG transport: 3, 1
- ASN transport: 3, 0
- GLN transport: 3, 0
- GLU transport: 3, 6
- GLY transport: 3, 0
- PRO transport: 3, 4
- Galactose metabolism: 2, 2
- D-Glutamine and D-glutamate metabolism: 2, 4
- D-Alanine metabolism: 2, 3
- Biomass and maintenance functions: 2, 0
- MAL transport: 2, 2
- SUCC transport: 2, 1
- ASP transport: 2, 5
- CYS transport: 2, 0
- HIS transport: 2, 4
- ILE transport: 2, 1
- LEU transport: 2, 1
- LYS transport: 2, 5
- MET transport: 2, 6
- PHE transport: 2, 4
- SER transport: 2, 0
- THR transport: 2, 0
- TYR transport: 2, 3
- VAL transport: 2, 1
- Cyanoamino acid metabolism: 2, 1
- Transport, Extracellular: 2, 2
- Pentose and glucuronate interconversions: 1, 1
- Ascorbate and aldarate metabolism: 1, 4
- Inositol metabolism: 1, 2
- Taurine and hypotaurine metabolism: 1, 1
- Coenzymes and prosthetic groups: 1, 2
- IMAL transport: 1, 0
- FRU transport: 1, 0
- GLC transport: 1, 0
- GLUC transport: 1, 0
- MLT transport: 1, 0
- MNT transport: 1, 0
- NAGA transport: 1, 0
- SUC transport: 1, 0
- TRE transport: 1, 0
- 2PG transport: 1, 0
- 3PG transport: 1, 0
- AKG transport: 1, 1
- CIT transport: 1, 0
- FORMATE transport: 1, 0
- ICIT transport: 1, 0
- GLYCOLATE transport: 1, 0
- NO3 transport: 1, 4
- PI transport: 1, 1
- SLF transport: 1, 4
- DALA transport: 1, 0
- DGLU transport: 1, 0
- TRP transport: 1, 3
- DSER transport: 1, 0
- ORN transport: 1, 1
- PTRC transport: 1, 0
- SPRMD transport: 1, 0
- UREA transport: 1, 0
- CHOLINE transport: 1, 4
- ADN transport: 1, 0
- CYTD transport: 1, 0
- DA transport: 1, 0
- DC transport: 1, 0
- DG transport: 1, 0
- DT transport: 1, 0
- DU transport: 1, 0
- GSN transport: 1, 0
- URI transport: 1, 0
- CT transport: 1, 2
- XAN transport: 1, 1
- URA transport: 1, 3
- TR transport: 1, 7
- ETHA transport: 1, 0
- BETAINE transport: 1, 1
- BZ transport: 1, 0
- Glycolysis/Gluconeogensis/Butanoate metabolism: 1, 0
- Fatty acid biosynthesis             (nonanoic acid; c9:0): 1, 8
- Fatty acid biosynthesis             (decanoic acid; c10:0): 1, 8
- Fatty acid biosynthesis         (undecanoic acid; c11:0): 1, 8
- Fatty acid biosynthesis         (dodecanoic acid; c12:0): 1, 8
- Fatty acid biosynthesis           (tridecanoic acid; c13:0): 1, 8
- Fatty acid biosynthesis       (tetradecanoic acid; c14:0): 1, 8
- Fatty acid biosynthesis     (pentadecanoic acid; c15:0): 1, 8
- Fatty acid biosynthesis     (pentadecenoic acid; c15:1): 1, 8
- Fatty acid biosynthesis      (hexadecanoic acid; c16:0): 1, 8
- Fatty acid biosynthesis      (hexadecenoic acid; c16:1): 1, 8
- Fatty acid biosynthesis     (heptadecanoic acid; c17:0): 1, 8
- Fatty acid biosynthesis     (heptadecenoic acid; c17:1): 1, 8
- Fatty acid biosynthesis      (octadecanoic acid; c18:0): 1, 8
- Fatty acid biosynthesis      (octadecenoic acid; c18:1): 1, 8
- Fatty acid biosynthesis     (nonadecanoic acid; c19:0): 1, 8
- Fatty acid biosynthesis     (nonadecenoic acid; c19:1): 1, 8
- Fatty acid biosynthesis          (eicosanoic acid; c20:0): 1, 8
- Fatty acid metabolism           (decanoic acid; c10:0): 1, 21
- Fatty acid metabolism           (dodecanoic acid; c12:0): 1, 21
- Fatty acid metabolism        (tetradecanoic acid; c14:0): 1, 21
- Fatty acid metabolism      (pentadecanoic acid; c15:0): 1, 21
- Fatty acid metabolism       (hexadecanoic acid; c16:0): 1, 21
- Fatty acid metabolism       (hexadecenoic acid; c16:1): 1, 21
- Fatty acid metabolism       (heptadecanoic acid; c17:0): 1, 21
- Fatty acid metabolism       (heptadecenoic acid; c17:1): 1, 21
- Fatty acid metabolism        (octadecanoic acid; c18:0): 1, 21
- Fatty acid metabolism        (octadecenoic acid; c18:1): 1, 21
- Intracellular source/sink: 1, 0

Biomass reaction BIOMASS__3: 46 ATP C10H12N5O13P3 + 0.03 Cav c + 0.02 Lipids c + 0.005 Lps c + 0.027 Peptido + 0.04 Phospholipid c + 0.6 protein + 0.19 RNA c => 46 ADP C10H12N5O10P2 + Biomass: total + 46 Phosphate